One subsystem of AA7 (Toepfer-Lab/C7-maize-syncom), a genome-scale metabolic model of an organism or community that the file does not name: 142 reactions and 13 genes.
The model file names no subsystems; reactions are grouped by the subsystem or pathway that their identifiers have in BiGG, VMH, KEGG or MetaCyc, so a group may be only a fragment of its pathway.

1. 3R 3 Hydroxypentanoyl CoA reductase
   3-Hydroxypentoyl-CoA + Nicotinamide adenine dinucleotide phosphate -> 3 Oxopentanoyl CoA + H+ + Nicotinamide adenine dinucleotide phosphate - reduced  (cytosol)
   Genes: WP_079227150.1

2. 3 Oxopentanoyl CoA thiolase
   3 Oxopentanoyl CoA + Coenzyme A -> Acetyl-CoA + Propanoyl-CoA  (cytosol)
   Genes: WP_027919553.1

3. Acyl CoA dehydrogenase  acyl CoA dehydrogenase  oleicyl CoA   C181d9
   Flavin adenine dinucleotide oxidized + Octadecenoyl-CoA (n-C18:1CoA) <-> Flavin adenine dinucleotide reduced + Trans cis octadeca 2 9 dienoyl CoA  (cytosol)
   Genes: WP_079227039.1

4. 3 hydroxyacyl CoA dehydratase  3 hydroxy  9Z  octadecenyl CoA
   S 3 hydroxy 9Z octadecenyl CoA <-> H2O + Trans cis octadeca 2 9 dienoyl CoA  (cytosol)
   Genes: WP_079227150.1 or WP_079228957.1

5. 3 hydroxyacyl CoA dehydratase  3 hydroxy  11Z  octadecenyl CoA
   3 hydroxy 11Z octadecenyl CoA <-> H2O + Trans cis octadeca 2 11 dienoyl CoA  (cytosol)
   Genes: WP_079227150.1 or WP_079228957.1

6. Acyl CoA dehydrogenase  vaccenyl CoA
   Flavin adenine dinucleotide oxidized + Vaccenyl coenzyme A <-> Flavin adenine dinucleotide reduced + Trans cis octadeca 2 11 dienoyl CoA  (cytosol)
   Genes: WP_079227039.1

7. 3 hydroxyacyl CoA dehydratase  3 hydroxy  9Z  hexadecenyl CoA
   S 3 hydroxy 9Z hexadecenyl CoA <-> H2O + (E)-hexadec-2-enoyl-CoA  (cytosol)
   Genes: WP_079227150.1 or WP_079228957.1

8. Acyl CoA dehydrogenase  cis hexadec 9 enoyl CoA
   Flavin adenine dinucleotide oxidized + Hexadecenoyl-CoA (n-C16:1CoA) <-> Flavin adenine dinucleotide reduced + (E)-hexadec-2-enoyl-CoA  (cytosol)
   Genes: WP_079227039.1

9. 3 hydroxyacyl CoA dehydratase  3 hydroxy  7Z  tetradecenyl CoA
   S 3 hydroxy 7Z tetradecenyl CoA <-> H2O + Trans cis tetradeca 2 7 dienoyl CoA  (cytosol)
   Genes: WP_079227150.1 or WP_079228957.1

10. Acyl CoA dehydrogenase  cis tetradec 7 enoyl CoA
   Flavin adenine dinucleotide oxidized + Tetradecenoyl-CoA (n-C14:1CoA) <-> Flavin adenine dinucleotide reduced + Trans cis tetradeca 2 7 dienoyl CoA  (cytosol)
   Genes: WP_079227039.1

11. 3 hydroxyacyl CoA dehydratase  3 hydroxy  5Z  dodedecenyl CoA
   S 3 hydroxy 5Z dodedecenyl CoA <-> Trans cis dodedeca 2 5 dienoyl CoA + H2O  (cytosol)
   Genes: WP_079227150.1 or WP_079228957.1

12. Acyl CoA dehydrogenase  cis dodedec 5 enoyl CoA  C121d5
   Cis dodedec 5 enoyl CoA + Flavin adenine dinucleotide oxidized + H+ <-> Trans cis dodedeca 2 5 dienoyl CoA + Flavin adenine dinucleotide reduced  (cytosol)
   Genes: WP_079227039.1

13. 3 hydroxyacyl CoA dehydratase  3 hydroxy  7Z  hexadecenyl CoA
   S 3 hydroxy 7Z hexadecenyl CoA <-> H2O + Trans cis hexadeca 2 7 dienoyl CoA  (cytosol)
   Genes: WP_079227150.1 or WP_079228957.1

14. Acyl CoA dehydrogenase  cis hexadec 7 enoyl CoA
   Flavin adenine dinucleotide oxidized + Cis hexadec 7 enoyl CoA <-> Flavin adenine dinucleotide reduced + Trans cis hexadeca 2 7 dienoyl CoA  (cytosol)
   Genes: WP_079227039.1

15. 3 hydroxyacyl CoA dehydratase  3 hydroxy  5Z  tetradecenyl CoA
   3-hydroxy-(5Z)-dodecenoyl-CoA <-> H2O + Trans cis tetradeca 2 5 dienoyl CoA  (cytosol)
   Genes: WP_079227150.1 or WP_079228957.1

16. Acyl CoA dehydrogenase  cis tetradec 5 enoyl CoA
   Flavin adenine dinucleotide oxidized + Cis tetradec 5 enoyl CoATetradecenoyl CoA n C141d5CoA <-> Flavin adenine dinucleotide reduced + Trans cis tetradeca 2 5 dienoyl CoA  (cytosol)
   Genes: WP_079227039.1

17. 3 hydroxyacyl CoA dehydratase  3 hydroxy  6Z  octadecenyl CoA
   S 3 hydroxy 6Z octadecenyl CoA <-> H2O + Trans cis octadeca 2 6 dienoyl CoA  (cytosol)
   Genes: WP_079227150.1 or WP_079228957.1

18. Acyl CoA dehydrogenase  petroselenyl CoA
   Flavin adenine dinucleotide oxidized + Petroselenic coenzyme A + 2 H+ <-> Flavin adenine dinucleotide reduced + Trans cis octadeca 2 6 dienoyl CoA  (cytosol)
   Genes: WP_079227039.1

19. 3 hydroxyacyl CoA dehydratase  3 hydroxy  4Z  hexadecenyl CoA
   S 3 hydroxy 4Z hexadecenyl CoA <-> H2O + Trans cis hexadeca 2 4 dienoyl CoA  (cytosol)
   Genes: WP_079227150.1 or WP_079228957.1

20. Acyl CoA dehydrogenase  cis hexadec 4 enoyl CoA
   Flavin adenine dinucleotide oxidized + Cis hexadec 4 enoyl CoA + H+ <-> Flavin adenine dinucleotide reduced + Trans cis hexadeca 2 4 dienoyl CoA  (cytosol)
   Genes: WP_079227039.1

21. 3 hydroxyacyl CoA dehydratase  3 hydroxy  9Z 12Z  octadec dienyl CoA
   S 3 hydroxy 9Z 12Z octadecedienyl CoA <-> H2O + Trans cis cis octadeca 2 9 12 trienoyl CoA  (cytosol)
   Genes: WP_079227150.1 or WP_079228957.1

22. Acyl CoA dehydrogenase  linoleic coenzyme A
   Flavin adenine dinucleotide oxidized + Linoleic coenzyme A <-> Flavin adenine dinucleotide reduced + Trans cis cis octadeca 2 9 12 trienoyl CoA + 2 H+  (cytosol)
   Genes: WP_079227039.1

23. 3 hydroxyacyl CoA dehydratase  3 hydroxy  7Z 10Z  hexadec dienyl CoA
   3-hydroxy-(7Z,10Z)-hexadecadienoyl-CoA <-> H2O + Trans cis cis hexadeca 2 7 10 trienoyl CoA  (cytosol)
   Genes: WP_079227150.1 or WP_079228957.1

24. Acyl CoA dehydrogenase  cis cis hexadec 7 10 dienoyl CoA
   Flavin adenine dinucleotide oxidized + Cis cis hexadec 7 10 dienoyl CoA <-> Flavin adenine dinucleotide reduced + Trans cis cis hexadeca 2 7 10 trienoyl CoA  (cytosol)
   Genes: WP_079227039.1

25. 3 hydroxyacyl CoA dehydratase  3 hydroxy  5Z 8Z  tetradec dienyl CoA
   S 3 hydroxy 5Z 8Z tetradecedienyl CoA <-> H2O + Trans cis cis tetradec 2 5 8 trienoyl CoA  (cytosol)
   Genes: WP_079227150.1 or WP_079228957.1

26. Acyl CoA dehydrogenase  cis cis tetradec 5 8 dienoyl CoA
   Flavin adenine dinucleotide oxidized + Cis cis tetradec 5 8 dienoyl CoA <-> Flavin adenine dinucleotide reduced + Trans cis cis tetradec 2 5 8 trienoyl CoA  (cytosol)
   Genes: WP_079227039.1

27. 3 hydroxyacyl CoA dehydratase  3 hydroxy  6Z  dodedecenyl CoA
   S 3 hydroxy 6Z dodedecenyl CoA <-> Trans cis dodedec 2 6 dienoyl CoA + H2O  (cytosol)
   Genes: WP_079227150.1 or WP_079228957.1

28. 3 hydroxyacyl CoA dehydratase  3 hydroxy  4Z  decenyl CoA
   3 Hydroxy 4Z decenoyl CoA <-> 2 trans 4 cis decadienoyl CoA + H2O  (cytosol)
   Genes: WP_079227150.1 or WP_079228957.1

29. 2 4 dienoyl CoA reductase
   2 trans 4 cis decadienoyl CoA + H+ + Nicotinamide adenine dinucleotide phosphate - reduced -> Trans-Dec-2-enoyl-CoA + Nicotinamide adenine dinucleotide phosphate  (cytosol)
   Genes: WP_079227089.1

30. Acyl CoA dehydrogenase  4 cis decenoyl CoA
   4 cis decenoyl CoA + Flavin adenine dinucleotide oxidized + 2 H+ <-> 2 trans 4 cis decadienoyl CoA + Flavin adenine dinucleotide reduced  (cytosol)
   Genes: WP_079227039.1

31. Fatty acid  CoA ligase  tetradecenoate, EC 6.2.1.3
   ATP + Coenzyme A + Tetradecenoate (n-C14:1) -> AMP + Diphosphate + Tetradecenoyl-CoA (n-C14:1CoA)  (cytosol)
   Genes: WP_079229257.1 or WP_079229258.1

32. Fatty acid CoA ligase  octadecenoate transport via vectoral Co A coupling
   ATP [cytosol] + Coenzyme A [cytosol] + H+ [periplasm] + Vaccenic acid [periplasm] -> AMP [cytosol] + H+ [cytosol] + Diphosphate [cytosol] + Vaccenyl coenzyme A [cytosol]
   Genes: WP_079228961.1 or WP_079229257.1 or WP_079229258.1

33. Palmitoyl Coenzyme A Hydrolase
   H2O + Vaccenyl coenzyme A -> Coenzyme A + H+ + Vaccenic acid  (cytosol)
   Genes: WP_027917732.1

34. Fatty acid CoA ligase  petroselenic acid transport via vectoral Co A coupling
   ATP [cytosol] + Coenzyme A [cytosol] + H+ [periplasm] + Petroselaidic acid [periplasm] -> AMP [cytosol] + H+ [cytosol] + Diphosphate [cytosol] + Petroselenic coenzyme A [cytosol]
   Genes: WP_079228961.1 or WP_079229257.1 or WP_079229258.1

35. Fatty acid CoA ligase  linoleic acid transport via vectoral Co A coupling
   ATP [cytosol] + Coenzyme A [cytosol] + H+ [periplasm] + Linoleic acid (all cis C18:2) n-6 [periplasm] -> AMP [cytosol] + H+ [cytosol] + Linoleic coenzyme A [cytosol] + Diphosphate [cytosol]
   Genes: WP_079228961.1 or WP_079229257.1 or WP_079229258.1

36. Linoleoyl-CoA hydrolase (18:2(9Z,12Z)), EC 3.1.2.2
   H2O + Linoleic coenzyme A -> Coenzyme A + H+ + Linoleic acid (all cis C18:2) n-6  (cytosol)
   Genes: WP_027917732.1

37. Fatty acid  CoA ligase  hexanoate
   ATP + Coenzyme A + Hexanoate (n-C6:0) -> AMP + Hexanoyl-CoA (n-C6:0CoA) + Diphosphate  (cytosol)
   Genes: WP_079229257.1 or WP_079229258.1

38. Fatty acid  CoA ligase  heptanoate transport via vectoral Co A coupling
   ATP [cytosol] + Coenzyme A [cytosol] + H+ [periplasm] + Heptanoate [periplasm] -> AMP [cytosol] + H+ [cytosol] + Heptanoyl-COA [cytosol] + Diphosphate [cytosol]
   Genes: WP_079228961.1 or WP_079229257.1 or WP_079229258.1

39. Acyl CoA dehydrogenase  heptanoyl CoA
   Flavin adenine dinucleotide oxidized + Heptanoyl-COA + 2 H+ <-> Flavin adenine dinucleotide reduced + Hep 2 enoyl CoA  (cytosol)
   Genes: WP_079227039.1

40. 3 hydroxyacyl CoA dehydratase  3 hydroxyheptanoyl CoA
   H2O + Hep 2 enoyl CoA <-> 3 Hydroxyheptanoyl CoA  (cytosol)
   Genes: WP_079227150.1 or WP_079228957.1

41. 3 hydroxyacyl CoA dehydrogenase   3 oxoheptaryl CoA
   3 Hydroxyheptanoyl CoA + Nicotinamide adenine dinucleotide -> 3 oxoheptanoyl CoA + H+ + Nicotinamide adenine dinucleotide - reduced  (cytosol)
   Genes: WP_079227150.1 or WP_079228960.1

42. Acetyl CoA C acyltransferase  3 oxoheptaryl CoA
   3 oxoheptanoyl CoA + Coenzyme A -> Acetyl-CoA + Pentanoyl-CoA  (cytosol)
   Genes: WP_027919553.1 or WP_079228959.1

43. Fatty acid CoA thioesterase  pentanoate
   H2O + Pentanoyl-CoA -> Coenzyme A + H+ + Pentanoate  (cytosol)
   Genes: WP_027917732.1

44. Fatty acid  CoA ligase  pentanoate
   ATP + Coenzyme A + Pentanoate -> AMP + Diphosphate + Pentanoyl-CoA  (cytosol)
   Genes: WP_079229257.1 or WP_079229258.1

45. Fatty acid CoA thioesterase  heptanoate
   H2O + Heptanoyl-COA -> Coenzyme A + H+ + Heptanoate  (cytosol)
   Genes: WP_027917732.1

46. Acyl-CoA synthetase (7:0)
   ATP + Coenzyme A + Heptanoate -> AMP + Heptanoyl-COA + Diphosphate  (cytosol)
   Genes: WP_079229257.1 or WP_079229258.1

47. Fatty acid  CoA ligase  nonanoic acid transport via vectoral Co A coupling
   ATP [cytosol] + Coenzyme A [cytosol] + H+ [periplasm] + Nonanoate [periplasm] -> AMP [cytosol] + H+ [cytosol] + Nonanoyl CoA [cytosol] + Diphosphate [cytosol]
   Genes: WP_079228961.1 or WP_079229257.1 or WP_079229258.1

48. Acyl CoA dehydrogenase  nonanoyl CoA
   Flavin adenine dinucleotide oxidized + Nonanoyl CoA <-> Flavin adenine dinucleotide reduced + Nona 2 enoyl CoA + 2 H+  (cytosol)
   Genes: WP_079227039.1

49. 3 hydroxyacyl CoA dehydratase  3 hydroxynonanoyl CoA
   H2O + Nona 2 enoyl CoA <-> 3 Hydroxynonanoyl CoA  (cytosol)
   Genes: WP_079227150.1 or WP_079228957.1

50. 3 hydroxyacyl CoA dehydrogenase  3 oxononaryl CoA
   3 Hydroxynonanoyl CoA + Nicotinamide adenine dinucleotide -> 3 Oxononanoyl CoA + H+ + Nicotinamide adenine dinucleotide - reduced  (cytosol)
   Genes: WP_079227150.1 or WP_079228960.1

51. Acetyl CoA C acyltransferase  3 oxononaryl CoA
   3 Oxononanoyl CoA + Coenzyme A -> Acetyl-CoA + Heptanoyl-COA  (cytosol)
   Genes: WP_027919553.1 or WP_079228959.1

52. Fatty acid CoA thioesterase  nonanoate
   H2O + Nonanoyl CoA -> Coenzyme A + H+ + Nonanoate  (cytosol)
   Genes: WP_027917732.1

53. Fatty acid  CoA ligase  nonanoic acid
   ATP + Coenzyme A + Nonanoate -> AMP + Nonanoyl CoA + Diphosphate  (cytosol)
   Genes: WP_079229257.1 or WP_079229258.1

54. Fatty acid  CoA ligase  Phenyl decanoate transport via vectoral Co A coupling
   ATP [cytosol] + Coenzyme A [cytosol] + H+ [periplasm] + 10 Phenyldecanoic acid [periplasm] -> AMP [cytosol] + H+ [cytosol] + Phenyl Decanoyl CoA Phe C100CoA [cytosol] + Diphosphate [cytosol]
   Genes: WP_079228961.1 or WP_079229257.1 or WP_079229258.1

55. Acyl CoA dehydrogenase  Phenyldecanoyl CoA
   Flavin adenine dinucleotide oxidized + Phenyl Decanoyl CoA Phe C100CoA + 2 H+ <-> Flavin adenine dinucleotide reduced + Phenyl deca 2 enoyl CoA  (cytosol)
   Genes: WP_079226293.1 or WP_079227039.1

56. 3 hydroxyacyl CoA dehydratase  3 hydroxyphenyldecanoyl CoA
   H2O + Phenyl deca 2 enoyl CoA <-> 3 Hydroxyphenyldecanoyl CoA  (cytosol)
   Genes: WP_079227150.1 or WP_079228957.1

57. 3 hydroxyacyl CoA dehydrogenase  3 oxophenydecanoyl CoA
   3 Hydroxyphenyldecanoyl CoA + Nicotinamide adenine dinucleotide -> 3 Oxophenyldecanoyl CoA + H+ + Nicotinamide adenine dinucleotide - reduced  (cytosol)
   Genes: WP_079227150.1

58. Acetyl CoA C acyltransferase  3 oxophenyldecanoyl CoA
   3 Oxophenyldecanoyl CoA + Coenzyme A -> Acetyl-CoA + Phenyl Octanoyl CoA Phe C80CoA  (cytosol)
   Genes: WP_027919553.1

59. Acyl CoA dehydrogenase  Phenyloctanoyl CoA
   Flavin adenine dinucleotide oxidized + Phenyl Octanoyl CoA Phe C80CoA + 2 H+ <-> Flavin adenine dinucleotide reduced + Phenyl octa 2 enoyl CoA  (cytosol)
   Genes: WP_079226293.1 or WP_079227039.1

60. 3 hydroxyacyl CoA dehydratase  3 hydroxyphenyloctanoyl CoA
   H2O + Phenyl octa 2 enoyl CoA <-> 3 Hydroxyphenyloctanoyl CoA  (cytosol)
   Genes: WP_079227150.1 or WP_079228957.1

61. 3 hydroxyacyl CoA dehydrogenase  3 oxophenyoctanoyl CoA
   3 Hydroxyphenyloctanoyl CoA + Nicotinamide adenine dinucleotide -> 3 Oxophenyloctanoyl CoA + H+ + Nicotinamide adenine dinucleotide - reduced  (cytosol)
   Genes: WP_079227150.1

62. Acetyl CoA C acyltransferase  3 oxophenyloctanoyl CoA
   3 Oxophenyloctanoyl CoA + Coenzyme A -> Acetyl-CoA + Phenyl Hexanoyl CoA Phe C160CoA  (cytosol)
   Genes: WP_027919553.1

63. Acyl CoA dehydrogenase  Phenylhexanoyl CoA
   Flavin adenine dinucleotide oxidized + Phenyl Hexanoyl CoA Phe C160CoA + 2 H+ <-> Flavin adenine dinucleotide reduced + Phenyl hexa 2 enoyl CoA  (cytosol)
   Genes: WP_079226293.1 or WP_079227039.1

64. 3 hydroxyacyl CoA dehydratase  3 hydroxyphenylhexanoyl CoA
   H2O + Phenyl hexa 2 enoyl CoA <-> 3 Hydroxyphenylhexanoyl CoA  (cytosol)
   Genes: WP_079227150.1 or WP_079228957.1

65. 3 hydroxyacyl CoA dehydrogenase  3 oxophenyhexanoyl CoA
   3 Hydroxyphenylhexanoyl CoA + Nicotinamide adenine dinucleotide -> 3 Oxophenylhexanoyl CoA + H+ + Nicotinamide adenine dinucleotide - reduced  (cytosol)
   Genes: WP_079227150.1

66. Acetyl CoA C acyltransferase  3 oxophenylhexanoyl CoA
   3 Oxophenylhexanoyl CoA + Coenzyme A -> Acetyl-CoA + 4 Phenyl butyryl CoA Phe C4CoA  (cytosol)
   Genes: WP_027919553.1

67. Acyl CoA dehydrogenase  Phenylbutyryl CoA
   Flavin adenine dinucleotide oxidized + 4 Phenyl butyryl CoA Phe C4CoA + 2 H+ <-> Flavin adenine dinucleotide reduced + 4 Phenyl but 2 enoyl CoA  (cytosol)
   Genes: WP_079226293.1 or WP_079227039.1

68. 3 hydroxyacyl CoA dehydratase  3 hydroxyphenylbutyryl CoA
   H2O + 4 Phenyl but 2 enoyl CoA <-> 3 Hydroxyphenylbutanoyl CoA  (cytosol)
   Genes: WP_079227150.1 or WP_079228957.1

69. 3 hydroxyacyl CoA dehydrogenase  3 oxophenybutyryl CoA
   3 Hydroxyphenylbutanoyl CoA + Nicotinamide adenine dinucleotide -> 3 Oxophenylbutanoyl CoA + H+ + Nicotinamide adenine dinucleotide - reduced  (cytosol)
   Genes: WP_079227150.1

70. Acetyl CoA C acyltransferase  3 oxophenylbutyryl CoA
   3 Oxophenylbutanoyl CoA + Coenzyme A -> Acetyl-CoA + Phenylacetyl-CoA  (cytosol)
   Genes: WP_027919553.1

71. Fatty acid  CoA ligase  Phenyl pentanoate transport via vectoral Co A coupling
   ATP [cytosol] + Coenzyme A [cytosol] + H+ [periplasm] + 5 phenylvaleric acid [periplasm] -> AMP [cytosol] + H+ [cytosol] + Diphosphate [cytosol] + Phenyl Pentanoyl CoA Phe C50CoA [cytosol]
   Genes: WP_079228961.1 or WP_079229257.1 or WP_079229258.1

72. Acyl CoA dehydrogenase  Phenylpentanoyl CoA
   Flavin adenine dinucleotide oxidized + Phenyl Pentanoyl CoA Phe C50CoA + 2 H+ <-> Flavin adenine dinucleotide reduced + Phenyl pent 2 enoyl CoA  (cytosol)
   Genes: WP_079226293.1 or WP_079227039.1

73. 3 hydroxyacyl CoA dehydratase  3 hydroxyphenylpentanoyl CoA
   H2O + Phenyl pent 2 enoyl CoA <-> 3 Hydroxyphenylpentanoyl CoA  (cytosol)
   Genes: WP_079227150.1 or WP_079228957.1

74. 3 hydroxyacyl CoA dehydrogenase  3 oxophenypentanoyl CoA
   3 Hydroxyphenylpentanoyl CoA + Nicotinamide adenine dinucleotide -> 3 Oxophenylpentanoyl CoA + H+ + Nicotinamide adenine dinucleotide - reduced  (cytosol)
   Genes: WP_079227150.1

75. Acetyl CoA C acyltransferase  3 oxophenylpentaoyl CoA
   3 Oxophenylpentanoyl CoA + Coenzyme A -> Acetyl-CoA + 3 Phenyl propionyl CoA Phe C30 CoA  (cytosol)
   Genes: WP_027919553.1

76. Acyl CoA dehydrogenase  Phenylpropionyl CoA
   Flavin adenine dinucleotide oxidized + 3 Phenyl propionyl CoA Phe C30 CoA + 2 H+ <-> Cinnamoyl CoA + Flavin adenine dinucleotide reduced  (cytosol)
   Genes: WP_079226293.1 or WP_079227039.1

77. Cinnamoyl CoA Hydrolase
   Cinnamoyl CoA + H2O -> Trans-Cinnamate + Coenzyme A + H+  (cytosol)

78. Fatty acid  CoA ligase  Phenyl hexanoate transport via vectoral Co A coupling
   ATP [cytosol] + Coenzyme A [cytosol] + H+ [periplasm] + 6 Phenylhexanoic acid [periplasm] -> AMP [cytosol] + H+ [cytosol] + Phenyl Hexanoyl CoA Phe C160CoA [cytosol] + Diphosphate [cytosol]
   Genes: WP_079228961.1 or WP_079229257.1 or WP_079229258.1

79. Fatty acid  CoA ligase  Phenyl heptanoate transport via vectoral Co A coupling
   ATP [cytosol] + Coenzyme A [cytosol] + H+ [periplasm] + 7 Phenylheptanoic acid [periplasm] -> AMP [cytosol] + H+ [cytosol] + Phenyl Heptanoyl CoA Phe C70CoA [cytosol] + Diphosphate [cytosol]
   Genes: WP_079228961.1 or WP_079229257.1 or WP_079229258.1

80. Acyl CoA dehydrogenase  Phenylheptanoyl CoA
   Flavin adenine dinucleotide oxidized + Phenyl Heptanoyl CoA Phe C70CoA + 2 H+ <-> Flavin adenine dinucleotide reduced + Phenyl hepta 2 enoyl CoA  (cytosol)
   Genes: WP_079226293.1 or WP_079227039.1

81. 3 hydroxyacyl CoA dehydratase  3 hydroxyphenylheptanoyl CoA
   H2O + Phenyl hepta 2 enoyl CoA <-> 3 Hydroxyphenylheptanoyl CoA  (cytosol)
   Genes: WP_079227150.1 or WP_079228957.1

82. 3 hydroxyacyl CoA dehydrogenase  3 oxophenyheptanoyl CoA
   3 Hydroxyphenylheptanoyl CoA + Nicotinamide adenine dinucleotide -> 3 Oxophenylheptanoyl CoA + H+ + Nicotinamide adenine dinucleotide - reduced  (cytosol)
   Genes: WP_079227150.1

83. Acetyl CoA C acyltransferase  3 oxophenylheptanoyl CoA
   3 Oxophenylheptanoyl CoA + Coenzyme A -> Acetyl-CoA + Phenyl Pentanoyl CoA Phe C50CoA  (cytosol)
   Genes: WP_027919553.1

84. Fatty acid  CoA ligase  Phenyl octanoate transport via vectoral Co A coupling
   ATP [cytosol] + Coenzyme A [cytosol] + H+ [periplasm] + 8 Phenyloctanoic acid [periplasm] -> AMP [cytosol] + H+ [cytosol] + Phenyl Octanoyl CoA Phe C80CoA [cytosol] + Diphosphate [cytosol]
   Genes: WP_079228961.1 or WP_079229257.1 or WP_079229258.1

85. Fatty acid  CoA ligase  Phenyl nonanoate transport via vectoral Co A coupling
   ATP [cytosol] + Coenzyme A [cytosol] + H+ [periplasm] + 9 Phenylnonanoic acid [periplasm] -> AMP [cytosol] + H+ [cytosol] + Phenyl nonanoyl CoA Phe C90CoA [cytosol] + Diphosphate [cytosol]
   Genes: WP_079228961.1 or WP_079229257.1 or WP_079229258.1

86. Acyl CoA dehydrogenase  Phenylnonanoyl CoA
   Flavin adenine dinucleotide oxidized + Phenyl nonanoyl CoA Phe C90CoA + 2 H+ <-> Flavin adenine dinucleotide reduced + Phenyl nona 2 enoyl CoA  (cytosol)
   Genes: WP_079226293.1 or WP_079227039.1

87. 3 hydroxyacyl CoA dehydratase  3 hydroxyphenylnonanoyl CoA
   H2O + Phenyl nona 2 enoyl CoA <-> 3 Hydroxyphenylnonanoyl CoA  (cytosol)
   Genes: WP_079227150.1 or WP_079228957.1

88. 3 hydroxyacyl CoA dehydrogenase  3 oxophenynonanoyl CoA
   3 Hydroxyphenylnonanoyl CoA + Nicotinamide adenine dinucleotide -> 3 Oxophenylnonanoyl CoA + H+ + Nicotinamide adenine dinucleotide - reduced  (cytosol)
   Genes: WP_079227150.1

89. Acetyl CoA C acyltransferase  3 oxophenylnonanoyl CoA
   3 Oxophenylnonanoyl CoA + Coenzyme A -> Acetyl-CoA + Phenyl Heptanoyl CoA Phe C70CoA  (cytosol)
   Genes: WP_027919553.1

90. Fatty acid  CoA ligase  6 acetylthiohexanoate transport via vectoral Co A coupling
   6 acetylthiohexanoic acid [periplasm] + ATP [cytosol] + Coenzyme A [cytosol] + H+ [periplasm] -> 6 Acetylthiohexanoyl CoA [cytosol] + AMP [cytosol] + H+ [cytosol] + Diphosphate [cytosol]
   Genes: WP_079228961.1 or WP_079229257.1 or WP_079229258.1

91. Acyl CoA dehydrogenase  6 acetylthiohexanoyl CoA
   6 Acetylthiohexanoyl CoA + Flavin adenine dinucleotide oxidized + 2 H+ <-> 6 acetylthiohex 2 enoyl CoA + Flavin adenine dinucleotide reduced  (cytosol)
   Genes: WP_079227039.1

92. 3 hydroxyacyl CoA dehydratase  3 hydroxy 6 acetylthiohexanoyl CoA
   6 acetylthiohex 2 enoyl CoA + H2O <-> 3 Hydroxy 6 acetylthiohexanoyl CoA  (cytosol)
   Genes: WP_079227150.1 or WP_079228957.1

93. 3 hydroxyacyl CoA dehydrogenase  3 oxo 6acetylthiohexanoyl CoA
   3 Hydroxy 6 acetylthiohexanoyl CoA + Nicotinamide adenine dinucleotide -> 3 Oxo 6 acetylthiohexanoyl CoA + H+ + Nicotinamide adenine dinucleotide - reduced  (cytosol)
   Genes: WP_079227150.1 or WP_079228960.1

94. Acetyl CoA C acyltransferase  3 oxo 6 acetylthiohexanoyl CoA
   3 Oxo 6 acetylthiohexanoyl CoA + Coenzyme A -> 4 Acetylthiobutanoyl CoA + Acetyl-CoA  (cytosol)
   Genes: WP_027919553.1 or WP_079228959.1

95. Acyl CoA dehydrogenase  4 acetylthiobutanoyl CoA
   4 Acetylthiobutanoyl CoA + Flavin adenine dinucleotide oxidized + 2 H+ <-> 4 acetylthiobut 2 enoyl CoA + Flavin adenine dinucleotide reduced  (cytosol)
   Genes: WP_079227039.1

96. 3 hydroxyacyl CoA dehydratase  3 hydroxy 4 acetylthiobutanoyl CoA
   4 acetylthiobut 2 enoyl CoA + H2O <-> 3 Hydroxy 4 acetylthiobutanyl CoA  (cytosol)
   Genes: WP_079227150.1 or WP_079228957.1

97. Fatty acid synthase  n C120, EC 2.3.1.85
   Decanoate (n-C10:0) + 3 H+ + Malonyl CoA + 2 Nicotinamide adenine dinucleotide phosphate - reduced -> CO2 + Coenzyme A + Dodecanoate (n-C12:0) + H2O + 2 Nicotinamide adenine dinucleotide phosphate  (cytosol)

98. Long-Chain-Fatty-Acid Coenzyme A Ligase
   ATP + Coenzyme A + Dodecanoate (n-C12:0) -> AMP + Dodecanoyl-CoA (n-C12:0CoA) + Diphosphate  (cytosol)
   Genes: WP_079229257.1 or WP_079229258.1

99. 3 hydroxyacyl CoA dehydrogenase  3 oxo  11Z  octadecenyl CoA
   3 hydroxy 11Z octadecenyl CoA + Nicotinamide adenine dinucleotide -> 3 oxo 11Z octadecenyl CoA + H+ + Nicotinamide adenine dinucleotide - reduced  (cytosol)
   Genes: WP_079227150.1 or WP_079228960.1

100. Acetyl CoA C acyltransferase  cis hexadec 9 enoyl CoA
   3 oxo 11Z octadecenyl CoA + Coenzyme A -> Acetyl-CoA + Hexadecenoyl-CoA (n-C16:1CoA)  (cytosol)
   Genes: WP_027919553.1 or WP_079228959.1

101. 3 hydroxyacyl CoA dehydrogenase  3 oxo  9Z  hexadecenyl CoA
   S 3 hydroxy 9Z hexadecenyl CoA + Nicotinamide adenine dinucleotide -> 3 oxo 9Z hexadecenyl CoA + H+ + Nicotinamide adenine dinucleotide - reduced  (cytosol)
   Genes: WP_079227150.1 or WP_079228960.1

102. Acetyl CoA C acyltransferase  cis tetradec 7 enoyl CoA
   3 oxo 9Z hexadecenyl CoA + Coenzyme A -> Acetyl-CoA + Tetradecenoyl-CoA (n-C14:1CoA)  (cytosol)
   Genes: WP_027919553.1 or WP_079228959.1

103. 3 hydroxyacyl CoA dehydrogenase  3 oxo  7Z  tetradecenyl CoA
   S 3 hydroxy 7Z tetradecenyl CoA + Nicotinamide adenine dinucleotide -> 3 oxo 7Z tetradecenyl CoA + H+ + Nicotinamide adenine dinucleotide - reduced  (cytosol)
   Genes: WP_079227150.1 or WP_079228960.1

104. Acetyl CoA C acyltransferase  cis dodedec 5 enoyl CoA  C121d5
   3 oxo 7Z tetradecenyl CoA + Coenzyme A -> Acetyl-CoA + Cis dodedec 5 enoyl CoA  (cytosol)
   Genes: WP_027919553.1 or WP_079228959.1

105. 3 hydroxyacyl CoA dehydrogenase  3 oxo  5Z  dodedecenyl CoA
   S 3 hydroxy 5Z dodedecenyl CoA + Nicotinamide adenine dinucleotide -> 3 oxo 5Z dodedecenyl CoA + H+ + Nicotinamide adenine dinucleotide - reduced  (cytosol)
   Genes: WP_079227150.1 or WP_079228960.1

106. Acetyl CoA C acyltransferase  cis dec 3 enoyl CoA  C101d3
   3 oxo 5Z dodedecenyl CoA + Coenzyme A -> Acetyl-CoA + 1-decanoyl-CoA  (cytosol)
   Genes: WP_027919553.1 or WP_079228959.1

107. Decenyl coa cis trans isomerization  cis dec 3 enoyl CoA
   1-decanoyl-CoA -> Trans-Dec-2-enoyl-CoA + H+  (cytosol)
   Genes: WP_079227150.1

108. 3 hydroxyacyl CoA dehydrogenase  3 oxo  9Z  octadecenyl CoA
   S 3 hydroxy 9Z octadecenyl CoA + Nicotinamide adenine dinucleotide -> 3 oxo 9Z octadecenyl CoA + H+ + Nicotinamide adenine dinucleotide - reduced  (cytosol)
   Genes: WP_079227150.1 or WP_079228960.1

109. Acetyl CoA C acyltransferase  cis hexadec 7 enoyl CoA
   3 oxo 9Z octadecenyl CoA + Coenzyme A -> Acetyl-CoA + Cis hexadec 7 enoyl CoA  (cytosol)
   Genes: WP_027919553.1 or WP_079228959.1

110. 3 hydroxyacyl CoA dehydrogenase  3 oxo  7Z  hexadecenyl CoA
   S 3 hydroxy 7Z hexadecenyl CoA + Nicotinamide adenine dinucleotide -> 3 oxo 7Z hexadecenyl CoA + H+ + Nicotinamide adenine dinucleotide - reduced  (cytosol)
   Genes: WP_079227150.1 or WP_079228960.1

111. Acetyl CoA C acyltransferase  cis tetradec 5 enoyl CoA
   3 oxo 7Z hexadecenyl CoA + Coenzyme A -> Acetyl-CoA + Cis tetradec 5 enoyl CoATetradecenoyl CoA n C141d5CoA  (cytosol)
   Genes: WP_027919553.1 or WP_079228959.1

112. 3 hydroxyacyl CoA dehydrogenase  3 oxo  5Z  tetradecenyl CoA
   3-hydroxy-(5Z)-dodecenoyl-CoA + Nicotinamide adenine dinucleotide -> 3 oxo 5Z tetradecenyl CoA + H+ + Nicotinamide adenine dinucleotide - reduced  (cytosol)
   Genes: WP_079227150.1 or WP_079228960.1

113. Acetyl CoA C acyltransferase  cis dodedec 3 enoyl CoA  C121d3
   3 oxo 5Z tetradecenyl CoA + Coenzyme A -> Acetyl-CoA + Cis dodedec 3 enoyl CoAdodedecenoyl CoA n C121d3CoA  (cytosol)
   Genes: WP_027919553.1 or WP_079228959.1

114. Dodecenyl coa cis trans isomerization  cis dodec 3 enoyl CoA
   Cis dodedec 3 enoyl CoAdodedecenoyl CoA n C121d3CoA -> Trans-Dodec-2-enoyl-CoA  (cytosol)
   Genes: WP_079227150.1

115. 3 hydroxyacyl CoA dehydrogenase  3 oxo  6Z  octadecenyl CoA
   S 3 hydroxy 6Z octadecenyl CoA + Nicotinamide adenine dinucleotide -> 3 oxo 6Z octadecenyl CoA + H+ + Nicotinamide adenine dinucleotide - reduced  (cytosol)
   Genes: WP_079227150.1 or WP_079228960.1

116. Acetyl CoA C acyltransferase  cis hexadec 4 enoyl CoA
   3 oxo 6Z octadecenyl CoA + Coenzyme A -> Acetyl-CoA + Cis hexadec 4 enoyl CoA  (cytosol)
   Genes: WP_027919553.1 or WP_079228959.1

117. 3 hydroxyacyl CoA dehydrogenase  3 oxo  4Z  hexadecenyl CoA
   S 3 hydroxy 4Z hexadecenyl CoA + Nicotinamide adenine dinucleotide -> 3 oxo 4Z hexadecenyl CoA + H+ + Nicotinamide adenine dinucleotide - reduced  (cytosol)
   Genes: WP_079227150.1 or WP_079228960.1

118. Acetyl CoA C acyltransferase  cis tetradec 2 enoyl CoA
   3 oxo 4Z hexadecenyl CoA + Coenzyme A -> Acetyl-CoA + Cis tetradec 2 enoyl CoATetradecenoyl CoA n C141 2Z CoA  (cytosol)
   Genes: WP_027919553.1 or WP_079228959.1

119. Cis trans enoyl CoA isomerase  cis tetradec 2 enoyl CoA
   Cis tetradec 2 enoyl CoATetradecenoyl CoA n C141 2Z CoA <-> Trans-Tetradec-2-enoyl-CoA  (cytosol)

120. 3 hydroxyacyl CoA dehydrogenase  3 oxo  9Z 12Z  octadec dienyl CoA
   S 3 hydroxy 9Z 12Z octadecedienyl CoA + Nicotinamide adenine dinucleotide -> 3 oxo 9Z 12Z octadec dienyl CoA + H+ + Nicotinamide adenine dinucleotide - reduced  (cytosol)
   Genes: WP_079227150.1 or WP_079228960.1

121. Acetyl CoA C acyltransferase  cis cis hexadec 7 10 dienoyl CoA
   3 oxo 9Z 12Z octadec dienyl CoA + Coenzyme A -> Acetyl-CoA + Cis cis hexadec 7 10 dienoyl CoA  (cytosol)
   Genes: WP_027919553.1 or WP_079228959.1

122. 3 hydroxyacyl CoA dehydrogenase  3 oxo  7Z 10Z  hexadec dienyl CoA
   3-hydroxy-(7Z,10Z)-hexadecadienoyl-CoA + Nicotinamide adenine dinucleotide -> 3-oxo-(7Z,10Z)-hexadecadienoyl-CoA + H+ + Nicotinamide adenine dinucleotide - reduced  (cytosol)
   Genes: WP_079227150.1 or WP_079228960.1

123. Acetyl CoA C acyltransferase  cis cis tetradec 5 8 dienoyl CoA
   3-oxo-(7Z,10Z)-hexadecadienoyl-CoA + Coenzyme A -> Acetyl-CoA + Cis cis tetradec 5 8 dienoyl CoA  (cytosol)
   Genes: WP_027919553.1 or WP_079228959.1

124. 3 hydroxyacyl CoA dehydrogenase  3 oxo  5Z 8Z  tetradec dienyl CoA
   S 3 hydroxy 5Z 8Z tetradecedienyl CoA + Nicotinamide adenine dinucleotide -> 3 oxo 5Z 8Z tetradec dienyl CoA + H+ + Nicotinamide adenine dinucleotide - reduced  (cytosol)
   Genes: WP_079227150.1 or WP_079228960.1

125. Acetyl CoA C acyltransferase  cis cis dodedec 3 6 dienoyl CoA
   3 oxo 5Z 8Z tetradec dienyl CoA + Coenzyme A -> Acetyl-CoA + Cis cis dodedec 3 6 dienoyl CoA  (cytosol)
   Genes: WP_027919553.1 or WP_079228959.1

126. Cis trans isomerization  cis trans isomerization  3Z 6Z dodec dienoyl CoA
   Cis cis dodedec 3 6 dienoyl CoA -> Trans cis dodedec 2 6 dienoyl CoA  (cytosol)
   Genes: WP_079227150.1

127. 3 hydroxyacyl CoA dehydrogenase  3 oxo  6Z  dodedecenyl CoA
   S 3 hydroxy 6Z dodedecenyl CoA + Nicotinamide adenine dinucleotide -> 3 oxo 6Z dodedecenyl CoA + H+ + Nicotinamide adenine dinucleotide - reduced  (cytosol)
   Genes: WP_079227150.1 or WP_079228960.1

128. Acetyl CoA C acyltransferase  4 cis decenoyl CoA
   3 oxo 6Z dodedecenyl CoA + Coenzyme A -> Acetyl-CoA + 4 cis decenoyl CoA  (cytosol)
   Genes: WP_027919553.1 or WP_079228959.1

129. 3 hydroxyacyl CoA dehydrogenase  3 oxo  4Z  decenyl CoA
   3 Hydroxy 4Z decenoyl CoA + Nicotinamide adenine dinucleotide -> 3 oxo 4Z decenoyl CoA + H+ + Nicotinamide adenine dinucleotide - reduced  (cytosol)
   Genes: WP_079227150.1 or WP_079228960.1

130. PLCD
   H2O + Phosphatidyl 1D myo inositol -> 1,2-Diacyl-sn-glycerol (dihexadecanoyl, n-C16:0) + H+ + 1D-myo-Inositol 1-phosphate  (cytosol)

131. Triacylglycerol lipase  extracellular hexadecanoate
   H2O + Triacylglycerol hexadecanoate -> 1,2-Diacyl-sn-glycerol (dihexadecanoyl, n-C16:0) + H+ + Hexadecanoate (n-C16:0)  (extracellular space)
   Genes: WP_079229890.1

132. Diacyl sn glycerol lipase  extracellular hexadecanoate
   1,2-Diacyl-sn-glycerol (dihexadecanoyl, n-C16:0) + H2O -> 1 Acyl sn glycerol hexadecanoate + H+ + Hexadecanoate (n-C16:0)  (extracellular space)
   Genes: WP_079229890.1

133. Acylglycerol lipase  extracellular hexadecanoate
   1 Acyl sn glycerol hexadecanoate + H2O -> Glycerol + H+ + Hexadecanoate (n-C16:0)  (extracellular space)
   Genes: WP_079229890.1

134. Triacylglycerol lipase  extracellular octadecanoate
   H2O + Triacylglycerol octadecanoate -> 1,2-Diacyl-sn-glycerol (dioctadecanoyl, n-C18:0) + H+ + Octadecanoate (n-C18:0)  (extracellular space)
   Genes: WP_079229890.1

135. Diacyl sn glycerol lipase  extracellular octadecanoate
   1,2-Diacyl-sn-glycerol (dioctadecanoyl, n-C18:0) + H2O -> 1 Acyl sn glycerol octadecanoate + H+ + Octadecanoate (n-C18:0)  (extracellular space)
   Genes: WP_079229890.1

136. Acylglycerol lipase  extracellular octadecanoate
   1 Acyl sn glycerol octadecanoate + H2O -> Glycerol + H+ + Octadecanoate (n-C18:0)  (extracellular space)
   Genes: WP_079229890.1

137. Triacylglycerol lipase  extracellular nC181d9
   H2O + Triacylglycerol nC181d9 -> 1 2 Diacyl sn glycerol nC181d9 + H+ + Octadecenoate (n-C18:1)  (extracellular space)
   Genes: WP_079229890.1

138. Diacyl sn glycerol lipase  extracellular nC181d9
   1 2 Diacyl sn glycerol nC181d9 + H2O -> 1 Acyl sn glycerol nC181d9 + H+ + Octadecenoate (n-C18:1)  (extracellular space)
   Genes: WP_079229890.1

139. Acylglycerol lipase  extracellular nC181d9
   1 Acyl sn glycerol nC181d9 + H2O -> Glycerol + H+ + Octadecenoate (n-C18:1)  (extracellular space)
   Genes: WP_079229890.1

140. Triacylglycerol lipase  extracellular nC181d9d12
   H2O + Triacylglycerol nC182d9d12 -> 1 2 Diacyl sn glycerol nC182d9d12 + H+ + Linoleic acid (all cis C18:2) n-6  (extracellular space)
   Genes: WP_079229890.1

141. Diacyl sn glycerol lipase  extracellular nC181d9d12
   1 2 Diacyl sn glycerol nC182d9d12 + H2O -> 1 Acyl sn glycerol nC182d9d12 + H+ + Linoleic acid (all cis C18:2) n-6  (extracellular space)
   Genes: WP_079229890.1

142. Acylglycerol lipase  extracellular nC181d9d12
   1 Acyl sn glycerol nC182d9d12 + H2O -> Glycerol + H+ + Linoleic acid (all cis C18:2) n-6  (extracellular space)
   Genes: WP_079229890.1

Genes: WP_079227150.1, WP_079227089.1, WP_079227039.1, WP_079226293.1, WP_079229890.1, WP_079228957.1, WP_027917732.1, WP_079229257.1, WP_079229258.1, WP_079228961.1, WP_079228960.1, WP_027919553.1, WP_079228959.1

Subsystem: Fatty Acid Metabolism